A KEGG organism pathway
Organism: Bacillus spizizenii TU-B-10 (Prokaryotes > Bacteria > Bacilli > Bacillus)
Genes are placed on KEGG's reference pathway by orthology. The organism may not use every step.

Reaction sequence 1
(1) Pyruvate => (S)-2-Acetolactate. (S)-2-Acetolactate + CO2 <=> 2 Pyruvate (R00226, EC 2.2.1.6). Catalysed by acetolactate synthase I/II/III large subunit: ilvB (GYO_3076), alsS (GYO_3960); acetolactate synthase I/III small subunit: ilvN (GYO_3075).
(2) (S)-2-Acetolactate <=> 3-Hydroxy-3-methyl-2-oxobutanoic acid (R05071, EC 1.1.1.86). Catalysed by ketol-acid reductoisomerase: ilvC (GYO_3074).
(3) 3-Hydroxy-3-methyl-2-oxobutanoic acid => (R)-2,3-Dihydroxy-3-methylbutanoate. (R)-2,3-Dihydroxy-3-methylbutanoate + NADP+ <=> 3-Hydroxy-3-methyl-2-oxobutanoic acid + NADPH + H+ (R04440, EC 1.1.1.86). Catalysed by ketol-acid reductoisomerase: ilvC.
Alternative to steps 2-3: (S)-2-Acetolactate => (R)-2,3-Dihydroxy-3-methylbutanoate. (R)-2,3-Dihydroxy-3-methylbutanoate + NADP+ <=> (S)-2-Acetolactate + NADPH + H+ (R04439, EC 1.1.1.86). Catalysed by ketol-acid reductoisomerase: ilvC.
(4) (R)-2,3-Dihydroxy-3-methylbutanoate => 3-Methyl-2-oxobutanoic acid. (R)-2,3-Dihydroxy-3-methylbutanoate <=> 3-Methyl-2-oxobutanoic acid + H2O (R04441, EC 4.2.1.9). Catalysed by dihydroxy-acid dehydratase: ilvD (GYO_2410).
(5) 3-Methyl-2-oxobutanoic acid <=> L-Valine. L-Valine + 2-Oxoglutarate <=> 3-Methyl-2-oxobutanoic acid + L-Glutamate (R01214, EC 2.6.1.42). Catalysed by branched-chain amino acid aminotransferase: GYO_0437, GYO_4256.
(6) New starting compound: 2-Oxobutanoate => (S)-2-Aceto-2-hydroxybutanoate. Pyruvate + 2-Oxobutanoate <=> (S)-2-Aceto-2-hydroxybutanoate + CO2 (R08648, EC 2.2.1.6). Catalysed by acetolactate synthase I/II/III large subunit: ilvB, alsS; acetolactate synthase I/III small subunit: ilvN.
(7) (S)-2-Aceto-2-hydroxybutanoate <=> (R)-3-Hydroxy-3-methyl-2-oxopentanoate (R05069, EC 1.1.1.86). Catalysed by ketol-acid reductoisomerase: ilvC.
(8) (R)-3-Hydroxy-3-methyl-2-oxopentanoate => (R)-2,3-Dihydroxy-3-methylpentanoate. (R)-2,3-Dihydroxy-3-methylpentanoate + NADP+ <=> (R)-3-Hydroxy-3-methyl-2-oxopentanoate + NADPH + H+ (R05068, EC 1.1.1.86). Catalysed by ketol-acid reductoisomerase: ilvC.
(9) (R)-2,3-Dihydroxy-3-methylpentanoate => (S)-3-Methyl-2-oxopentanoic acid. (R)-2,3-Dihydroxy-3-methylpentanoate <=> (S)-3-Methyl-2-oxopentanoic acid + H2O (R05070, EC 4.2.1.9). Catalysed by dihydroxy-acid dehydratase: ilvD.
(10) (S)-3-Methyl-2-oxopentanoic acid <=> L-Isoleucine. L-Isoleucine + 2-Oxoglutarate <=> (S)-3-Methyl-2-oxopentanoic acid + L-Glutamate (R02199, EC 2.6.1.42). Catalysed by branched-chain amino acid aminotransferase: GYO_0437, GYO_4256.

Reaction sequence 2
(1) L-Aspartate => 4-Phospho-L-aspartate. ATP + L-Aspartate <=> ADP + 4-Phospho-L-aspartate (R00480, EC 2.7.2.4). Catalysed by aspartate kinase: yclM (GYO_0595), GYO_2032, lysC (GYO_3093).
(2) 4-Phospho-L-aspartate => L-Aspartate 4-semialdehyde. L-Aspartate 4-semialdehyde + Orthophosphate + NADP+ <=> 4-Phospho-L-aspartate + NADPH + H+ (R02291, EC 1.2.1.11). Catalysed by aspartate-semialdehyde dehydrogenase: asd (GYO_2031).
(3) L-Aspartate 4-semialdehyde => (2S,4S)-4-Hydroxy-2,3,4,5-tetrahydrodipicolinate. L-Aspartate 4-semialdehyde + Pyruvate <=> (2S,4S)-4-Hydroxy-2,3,4,5-tetrahydrodipicolinate + H2O (R10147, EC 4.3.3.7). Catalysed by 4-hydroxy-tetrahydrodipicolinate synthase: GYO_0723, dapA (GYO_2033).
(4) (2S,4S)-4-Hydroxy-2,3,4,5-tetrahydrodipicolinate => 2,3,4,5-Tetrahydrodipicolinate. 2,3,4,5-Tetrahydrodipicolinate + NAD+ + H2O <=> (2S,4S)-4-Hydroxy-2,3,4,5-tetrahydrodipicolinate + NADH + H+ (R04198, EC 1.17.1.8). Catalysed by 4-hydroxy-tetrahydrodipicolinate reductase: dapB (GYO_2476). Alternatively: 2,3,4,5-Tetrahydrodipicolinate + NADP+ + H2O <=> (2S,4S)-4-Hydroxy-2,3,4,5-tetrahydrodipicolinate + NADPH + H+ (R04199, EC 1.17.1.8). Catalysed by 4-hydroxy-tetrahydrodipicolinate reductase: dapB.
(5) 2,3,4,5-Tetrahydrodipicolinate => N-Acetyl-L-2-amino-6-oxopimelate. 2,3,4,5-Tetrahydrodipicolinate + Acetyl-CoA + H2O <=> N-Acetyl-L-2-amino-6-oxopimelate + CoA (R04364, EC 2.3.1.89). Catalysed by tetrahydrodipicolinate N-acetyltransferase: GYO_1753.
(6) N-Acetyl-L-2-amino-6-oxopimelate => N6-Acetyl-LL-2,6-diaminoheptanedioate. N6-Acetyl-LL-2,6-diaminoheptanedioate + 2-Oxoglutarate <=> N-Acetyl-L-2-amino-6-oxopimelate + L-Glutamate (R04467, EC 2.6.1.-). Catalysed by aminotransferase: GYO_1734.
(7) N6-Acetyl-LL-2,6-diaminoheptanedioate => LL-2,6-Diaminoheptanedioate. N6-Acetyl-LL-2,6-diaminoheptanedioate + H2O <=> Acetate + LL-2,6-Diaminoheptanedioate (R02733, EC 3.5.1.47). Catalysed by N-acetyldiaminopimelate deacetylase: GYO_1754.
(8) LL-2,6-Diaminoheptanedioate <=> meso-2,6-Diaminoheptanedioate (R02735, EC 5.1.1.7). Catalysed by diaminopimelate epimerase: dapF (GYO_3510).
(9) meso-2,6-Diaminoheptanedioate => L-Lysine. meso-2,6-Diaminoheptanedioate <=> L-Lysine + CO2 (R00451, EC 4.1.1.20). Catalysed by diaminopimelate decarboxylase: lysA (GYO_2571).

Reaction sequence 3 (genes listed for only part of it)
(1) L-Aspartate => 4-Phospho-L-aspartate. Reaction R00480 (yclM, GYO_2032, lysC), as in step 1 of reaction sequence 2.
(2) 4-Phospho-L-aspartate => L-Aspartate 4-semialdehyde. Reaction R02291 (asd), as in step 2 of reaction sequence 2.
(3) L-Aspartate 4-semialdehyde => L-Homoserine. L-Homoserine + NAD+ <=> L-Aspartate 4-semialdehyde + NADH + H+ (R01773, EC 1.1.1.3). Catalysed by homoserine dehydrogenase: hom (GYO_3519). Alternatively: L-Homoserine + NADP+ <=> L-Aspartate 4-semialdehyde + NADPH + H+ (R01775, EC 1.1.1.3). Catalysed by homoserine dehydrogenase: hom.
(4) L-Homoserine => O-Succinyl-L-homoserine. Succinyl-CoA + L-Homoserine <=> CoA + O-Succinyl-L-homoserine (R01777, EC 2.3.1.46). Catalysed by homoserine O-succinyltransferase/O-acetyltransferase: GYO_2414.
(5) O-Succinyl-L-homoserine => L-Cystathionine. O-Succinyl-L-homoserine + L-Cysteine <=> L-Cystathionine + Succinate (R03260, EC 2.5.1.48). Catalysed by cystathionine gamma-synthase: metI (GYO_1494).
(6) From the product of step 3: L-Homoserine => O-Phospho-L-homoserine. ATP + L-Homoserine <=> ADP + O-Phospho-L-homoserine (R01771, EC 2.7.1.39). Catalysed by homoserine kinase: thrB (GYO_3517).
(7) O-Phospho-L-homoserine => L-Cystathionine. Reaction R13363. No gene is listed for this step.
(8) L-Cystathionine => L-Homocysteine. L-Cystathionine + H2O <=> L-Homocysteine + Ammonia + Pyruvate (R01286, EC 4.4.1.13). Catalysed by cysteine-S-conjugate beta-lyase: metC (GYO_1495); cysteine-S-conjugate beta-lyase: patB (GYO_3432).
(9) L-Homocysteine => L-Methionine. 5-Methyltetrahydropteroyltri-L-glutamate + L-Homocysteine <=> Tetrahydropteroyltri-L-glutamate + L-Methionine (R04405, EC 2.1.1.14). Catalysed by 5-methyltetrahydropteroyltriglutamate--homocysteine methyltransferase: metE (GYO_1639).

Reaction sequence 4
(1) 5-Phospho-alpha-D-ribose 1-diphosphate => 1-(5-Phospho-D-ribosyl)-ATP. 1-(5-Phospho-D-ribosyl)-ATP + Diphosphate <=> ATP + 5-Phospho-alpha-D-ribose 1-diphosphate (R01071, EC 2.4.2.17). Catalysed by ATP phosphoribosyltransferase: hisG (GYO_3829); ATP phosphoribosyltransferase regulatory subunit: GYO_3830.
(2) 1-(5-Phospho-D-ribosyl)-ATP => Phosphoribosyl-AMP. 1-(5-Phospho-D-ribosyl)-ATP + H2O <=> Phosphoribosyl-AMP + Diphosphate (R04035, EC 3.6.1.31). Catalysed by phosphoribosyl-AMP cyclohydrolase / phosphoribosyl-ATP pyrophosphohydrolase: GYO_3823.
(3) Phosphoribosyl-AMP => 5-(5-Phospho-D-ribosylaminoformimino)-1-(5-phosphoribosyl)-imidazole-4-carboxamide. Phosphoribosyl-AMP + H2O <=> 5-(5-Phospho-D-ribosylaminoformimino)-1-(5-phosphoribosyl)-imidazole-4-carboxamide (R04037, EC 3.5.4.19). Catalysed by phosphoribosyl-AMP cyclohydrolase / phosphoribosyl-ATP pyrophosphohydrolase: GYO_3823.
(4) 5-(5-Phospho-D-ribosylaminoformimino)-1-(5-phosphoribosyl)-imidazole-4-carboxamide <=> N-(5'-Phospho-D-1'-ribulosylformimino)-5-amino-1-(5''-phospho-D-ribosyl)-4-imidazolecarboxamide (R04640, EC 5.3.1.16). Catalysed by phosphoribosylformimino-5-aminoimidazole carboxamide ribotide isomerase: hisA (GYO_3825).
(5) N-(5'-Phospho-D-1'-ribulosylformimino)-5-amino-1-(5''-phospho-D-ribosyl)-4-imidazolecarboxamide => D-erythro-1-(Imidazol-4-yl)glycerol 3-phosphate. N-(5'-Phospho-D-1'-ribulosylformimino)-5-amino-1-(5''-phospho-D-ribosyl)-4-imidazolecarboxamide + L-Glutamine <=> D-erythro-1-(Imidazol-4-yl)glycerol 3-phosphate + 1-(5'-Phosphoribosyl)-5-amino-4-imidazolecarboxamide + L-Glutamate (R04558, EC 4.3.2.10). Catalysed by imidazole glycerol-phosphate synthase subunit HisF: hisF (GYO_3824); imidazole glycerol-phosphate synthase subunit HisH: hisH (GYO_3826).
(6) D-erythro-1-(Imidazol-4-yl)glycerol 3-phosphate => 3-(Imidazol-4-yl)-2-oxopropyl phosphate. D-erythro-1-(Imidazol-4-yl)glycerol 3-phosphate <=> 3-(Imidazol-4-yl)-2-oxopropyl phosphate + H2O (R03457, EC 4.2.1.19). Catalysed by imidazoleglycerol-phosphate dehydratase: hisB (GYO_3827).
(7) 3-(Imidazol-4-yl)-2-oxopropyl phosphate => L-Histidinol phosphate. L-Histidinol phosphate + 2-Oxoglutarate <=> 3-(Imidazol-4-yl)-2-oxopropyl phosphate + L-Glutamate (R03243, EC 2.6.1.9). Catalysed by histidinol-phosphate aminotransferase: hisC (GYO_2489).
(8) L-Histidinol phosphate => L-Histidinol. L-Histidinol phosphate + H2O <=> L-Histidinol + Orthophosphate (R03013, EC 3.1.3.15). Catalysed by histidinol-phosphatase (PHP family): GYO_3208.
(9) L-Histidinol => L-Histidinal. L-Histidinol + NAD+ <=> L-Histidinal + NADH + H+ (R03012, EC 1.1.1.23). Catalysed by histidinol dehydrogenase: hisD (GYO_3828).
(10) L-Histidinal => L-Histidine. L-Histidinal + H2O + NAD+ <=> L-Histidine + NADH + H+ (R01163, EC 1.1.1.23). Catalysed by histidinol dehydrogenase: hisD.

Reaction sequence 5
(1) Phosphoenolpyruvate + D-Erythrose 4-phosphate => 2-Dehydro-3-deoxy-D-arabino-heptonate 7-phosphate. Phosphoenolpyruvate + D-Erythrose 4-phosphate + H2O <=> 2-Dehydro-3-deoxy-D-arabino-heptonate 7-phosphate + Orthophosphate (R01826, EC 2.5.1.54). Catalysed by 3-deoxy-7-phosphoheptulonate synthase / chorismate mutase: aroA (GYO_3223).
(2) 2-Dehydro-3-deoxy-D-arabino-heptonate 7-phosphate => 3-Dehydroquinate. 2-Dehydro-3-deoxy-D-arabino-heptonate 7-phosphate <=> 3-Dehydroquinate + Orthophosphate (R03083, EC 4.2.3.4). Catalysed by 3-dehydroquinate synthase: aroB (GYO_2497).
(3) 3-Dehydroquinate => 3-Dehydroshikimate. 3-Dehydroquinate <=> 3-Dehydroshikimate + H2O (R03084, EC 4.2.1.10). Catalysed by 3-dehydroquinate dehydratase I: aroC (GYO_2540); 3-dehydroquinate dehydratase II: yqhS (GYO_2707).
(4) 3-Dehydroshikimate => Shikimate. Shikimate + NADP+ <=> 3-Dehydroshikimate + NADPH + H+ (R02413, EC 1.1.1.25). Catalysed by shikimate dehydrogenase: aroD (GYO_2836).
(5) Shikimate => Shikimate 3-phosphate. ATP + Shikimate <=> ADP + Shikimate 3-phosphate (R02412, EC 2.7.1.71). Catalysed by shikimate kinase: aroK (GYO_0520).
(6) Shikimate 3-phosphate => 5-O-(1-Carboxyvinyl)-3-phosphoshikimate. Phosphoenolpyruvate + Shikimate 3-phosphate <=> Orthophosphate + 5-O-(1-Carboxyvinyl)-3-phosphoshikimate (R03460, EC 2.5.1.19). Catalysed by 3-phosphoshikimate 1-carboxyvinyltransferase: aroE (GYO_2487).
(7) 5-O-(1-Carboxyvinyl)-3-phosphoshikimate => Chorismate. 5-O-(1-Carboxyvinyl)-3-phosphoshikimate <=> Chorismate + Orthophosphate (R01714, EC 4.2.3.5). Catalysed by chorismate synthase: aroF (GYO_2498).

Reaction sequence 6
(1) Glycerone phosphate <=> D-Glyceraldehyde 3-phosphate. D-Glyceraldehyde 3-phosphate <=> Glycerone phosphate (R01015, EC 5.3.1.1). Catalysed by triosephosphate isomerase (TIM): tpiA (GYO_3715).
(2) D-Glyceraldehyde 3-phosphate <=> 3-Phospho-D-glyceroyl phosphate. D-Glyceraldehyde 3-phosphate + Orthophosphate + NAD+ <=> 3-Phospho-D-glyceroyl phosphate + NADH + H+ (R01061, EC 1.2.1.12, 1.2.1.59). Catalysed by glyceraldehyde 3-phosphate dehydrogenase (phosphorylating): GYO_3718; glyceraldehyde-3-phosphate dehydrogenase (NAD(P)+) (phosphorylating): GYO_3152. Alternatively: D-Glyceraldehyde 3-phosphate + Orthophosphate + NADP+ <=> 3-Phospho-D-glyceroyl phosphate + NADPH + H+ (R01063, EC 1.2.1.59). Catalysed by glyceraldehyde-3-phosphate dehydrogenase (NAD(P)+) (phosphorylating): GYO_3152.
(3) 3-Phospho-D-glyceroyl phosphate <=> 3-Phospho-D-glycerate. ATP + 3-Phospho-D-glycerate <=> ADP + 3-Phospho-D-glyceroyl phosphate (R01512, EC 2.7.2.3). Catalysed by phosphoglycerate kinase: pgk (GYO_3716).
(4) 3-Phospho-D-glycerate <=> 2-Phospho-D-glycerate. 2-Phospho-D-glycerate <=> 3-Phospho-D-glycerate (R01518, EC 5.4.2.12). Catalysed by 2,3-bisphosphoglycerate-independent phosphoglycerate mutase: gpmI (GYO_3714).
(5) 2-Phospho-D-glycerate <=> Phosphoenolpyruvate. 2-Phospho-D-glycerate <=> Phosphoenolpyruvate + H2O (R00658, EC 4.2.1.11). Catalysed by enolase 1/2/3: eno (GYO_3713).
(6) Phosphoenolpyruvate => Pyruvate. ATP + Pyruvate <=> ADP + Phosphoenolpyruvate (R00200, EC 2.7.1.40). Catalysed by pyruvate kinase: pyk (GYO_3171).

Reaction sequence 7
(1) L-Glutamate => N-Acetyl-L-glutamate. Acetyl-CoA + L-Glutamate <=> CoA + N-Acetyl-L-glutamate (R00259, EC 2.3.1.1). Catalysed by glutamate N-acetyltransferase / amino-acid N-acetyltransferase: argJ (GYO_1424).
(2) N-Acetyl-L-glutamate => N-Acetyl-L-glutamate 5-phosphate. ATP + N-Acetyl-L-glutamate <=> ADP + N-Acetyl-L-glutamate 5-phosphate (R02649, EC 2.7.2.8). Catalysed by acetylglutamate kinase: argB (GYO_1425).
(3) N-Acetyl-L-glutamate 5-phosphate => N-Acetyl-L-glutamate 5-semialdehyde. N-Acetyl-L-glutamate 5-semialdehyde + Orthophosphate + NADP+ <=> N-Acetyl-L-glutamate 5-phosphate + NADPH + H+ (R03443, EC 1.2.1.38). Catalysed by N-acetyl-gamma-glutamyl-phosphate reductase: argC (GYO_1423).
(4) N-Acetyl-L-glutamate 5-semialdehyde => N-Acetylornithine. N-Acetylornithine + 2-Oxoglutarate <=> N-Acetyl-L-glutamate 5-semialdehyde + L-Glutamate (R02283, EC 2.6.1.11). Catalysed by acetylornithine/N-succinyldiaminopimelate aminotransferase: argD (GYO_1426).
(5) N-Acetylornithine => L-Ornithine. N-Acetylornithine + H2O <=> Acetate + L-Ornithine (R00669, EC 3.5.1.16). Catalysed by acetylornithine deacetylase: GYO_2379. Alternatively: N-Acetylornithine + L-Glutamate <=> L-Ornithine + N-Acetyl-L-glutamate (R02282, EC 2.3.1.35). Catalysed by glutamate N-acetyltransferase / amino-acid N-acetyltransferase: argJ.

Reaction sequence 8
(1) L-Methionine => S-Adenosyl-L-methionine. Orthophosphate + Diphosphate + S-Adenosyl-L-methionine <=> ATP + L-Methionine + H2O (R00177, EC 2.5.1.6). Catalysed by S-adenosylmethionine synthetase: metK (GYO_3307).
(2) S-Adenosyl-L-methionine <=> S-Adenosyl-L-homocysteine (R10404, EC 2.1.1.-). Catalysed by putative AdoMet-dependent methyltransferase: GYO_2968.
(3) S-Adenosyl-L-homocysteine => S-Ribosyl-L-homocysteine. S-Adenosyl-L-homocysteine + H2O <=> S-Ribosyl-L-homocysteine + Adenine (R00194, EC 3.2.2.9). Catalysed by adenosylhomocysteine nucleosidase: mtnN (GYO_2967).
(4) S-Ribosyl-L-homocysteine => L-Homocysteine. S-Ribosyl-L-homocysteine <=> (S)-4,5-Dihydroxypentane-2,3-dione + L-Homocysteine (R01291, EC 4.4.1.21). Catalysed by S-ribosylhomocysteine lyase: luxS (GYO_3320).
(5) L-Homocysteine => L-Cystathionine. O-Acetyl-L-serine + L-Homocysteine <=> L-Cystathionine + Acetate (R10305, EC 2.5.1.134). Catalysed by cystathionine beta-synthase (O-acetyl-L-serine): GYO_2966.
(6) L-Cystathionine => L-Cysteine. L-Cystathionine + H2O <=> L-Cysteine + Ammonia + 2-Oxobutanoate (R01001, EC 4.4.1.1). Catalysed by cystathionine gamma-lyase / homocysteine desulfhydrase: yrhB (GYO_2965).

Reaction sequence 9
(1) D-Fructose 6-phosphate + D-Glyceraldehyde 3-phosphate <=> D-Erythrose 4-phosphate + D-Xylulose 5-phosphate (R01067, EC 2.2.1.1). Catalysed by transketolase: tkt (GYO_2156).
(2) D-Erythrose 4-phosphate + D-Fructose 6-phosphate <=> Sedoheptulose 7-phosphate + D-Glyceraldehyde 3-phosphate. Sedoheptulose 7-phosphate + D-Glyceraldehyde 3-phosphate <=> D-Erythrose 4-phosphate + D-Fructose 6-phosphate (R08575, EC 2.2.1.2). Catalysed by transaldolase: talC (GYO_4089).
(3) Sedoheptulose 7-phosphate + D-Glyceraldehyde 3-phosphate <=> D-Ribose 5-phosphate + D-Xylulose 5-phosphate (R01641, EC 2.2.1.1). Catalysed by transketolase: tkt.
(4) D-Xylulose 5-phosphate <=> D-Ribulose 5-phosphate. D-Ribulose 5-phosphate <=> D-Xylulose 5-phosphate (R01529, EC 5.1.3.1). Catalysed by ribulose-phosphate 3-epimerase: rpe (GYO_1930).
(5) D-Ribulose 5-phosphate <=> D-Ribose 5-phosphate. D-Ribose 5-phosphate <=> D-Ribulose 5-phosphate (R01056, EC 5.3.1.6). Catalysed by ribose 5-phosphate isomerase B: rpiB (GYO_4067).

Reaction sequence 10
(1) D-Ribulose 5-phosphate + Formaldehyde <=> D-arabino-Hex-3-ulose 6-phosphate (R05338, EC 4.1.2.43). Catalysed by 3-hexulose-6-phosphate synthase: hxlA (GYO_0559).
(2) D-arabino-Hex-3-ulose 6-phosphate <=> D-Fructose 6-phosphate (R05339, EC 5.3.1.27). Catalysed by 6-phospho-3-hexuloisomerase: hxlB (GYO_0558).
(3) D-Fructose 6-phosphate <=> D-Fructose 1,6-bisphosphate. ATP + D-Fructose 6-phosphate <=> ADP + D-Fructose 1,6-bisphosphate (R00756, EC 2.7.1.11). Catalysed by 6-phosphofructokinase 1: pfkA (GYO_3172).
(4) D-Fructose 1,6-bisphosphate <=> D-Glyceraldehyde 3-phosphate. D-Fructose 1,6-bisphosphate <=> Glycerone phosphate + D-Glyceraldehyde 3-phosphate (R01068, EC 4.1.2.13). Catalysed by fructose-bisphosphate aldolase, class II: fba (GYO_4090).

Reaction sequence 11
(1) 3-Phospho-D-glycerate <=> 3-Phosphonooxypyruvate. 3-Phospho-D-glycerate + NAD+ <=> 3-Phosphonooxypyruvate + NADH + H+ (R01513, EC 1.1.1.95). Catalysed by D-3-phosphoglycerate dehydrogenase / 2-oxoglutarate reductase: GYO_2234, serA (GYO_2539).
(2) 3-Phosphonooxypyruvate <=> O-Phospho-L-serine. O-Phospho-L-serine + 2-Oxoglutarate <=> 3-Phosphonooxypyruvate + L-Glutamate (R04173, EC 2.6.1.52). Catalysed by phosphoserine aminotransferase: serC (GYO_1296).
(3) O-Phospho-L-serine => L-Serine. O-Phospho-L-serine + H2O <=> L-Serine + Orthophosphate (R00582, EC 3.1.3.3). Catalysed by phosphoserine phosphatase: GYO_3144.

Reaction sequence 12
(1) Oxaloacetate + Acetyl-CoA => Citrate. Citrate + CoA <=> Acetyl-CoA + H2O + Oxaloacetate (R00351, EC 2.3.3.1, 2.3.3.5). Catalysed by citrate synthase: GYO_1232, mmgD (GYO_2659); 2-methylcitrate synthase: GYO_3166.
(2) Citrate => Isocitrate. Citrate <=> cis-Aconitate + H2O (R01325, EC 4.2.1.3). Catalysed by aconitate hydratase: acnA (GYO_2168). Then: Isocitrate <=> cis-Aconitate + H2O (R01900, EC 4.2.1.3). Catalysed by aconitate hydratase: acnA. Alternatively: Citrate <=> Isocitrate (R01324, EC 4.2.1.3). Catalysed by aconitate hydratase: acnA.
(3) Isocitrate => 2-Oxoglutarate. Isocitrate + NADP+ <=> Oxalosuccinate + NADPH + H+ (R01899, EC 1.1.1.42). Catalysed by isocitrate dehydrogenase: icd (GYO_3165). Then: Oxalosuccinate <=> 2-Oxoglutarate + CO2 (R00268, EC 1.1.1.42). Catalysed by isocitrate dehydrogenase: icd. Alternatively: Isocitrate + NADP+ <=> 2-Oxoglutarate + CO2 + NADPH + H+ (R00267, EC 1.1.1.42). Catalysed by isocitrate dehydrogenase: icd.

Reaction sequence 13
(1) L-Glutamate => L-Glutamyl 5-phosphate. ATP + L-Glutamate <=> ADP + L-Glutamyl 5-phosphate (R00239, EC 2.7.2.11). Catalysed by glutamate 5-kinase: proB (GYO_1631), proJ (GYO_2218).
(2) L-Glutamyl 5-phosphate => L-Glutamate 5-semialdehyde. L-Glutamate 5-semialdehyde + Orthophosphate + NADP+ <=> L-Glutamyl 5-phosphate + NADPH + H+ (R03313, EC 1.2.1.41). Catalysed by glutamate-5-semialdehyde dehydrogenase: proA (GYO_1632).
(3) L-Glutamate 5-semialdehyde => (S)-1-Pyrroline-5-carboxylate. L-Glutamate 5-semialdehyde <=> (S)-1-Pyrroline-5-carboxylate + H2O (R03314). Non-enzymatic.
(4) (S)-1-Pyrroline-5-carboxylate => L-Proline. L-Proline + NADP+ <=> (S)-1-Pyrroline-5-carboxylate + NADPH + H+ (R01251, EC 1.5.1.2). Catalysed by pyrroline-5-carboxylate reductase: proG (GYO_1610), proH (GYO_2219), proI (GYO_2623).

Reaction sequence 14
(1) Carbamoyl phosphate + L-Ornithine => L-Citrulline. Carbamoyl phosphate + L-Ornithine <=> Orthophosphate + L-Citrulline (R01398, EC 2.1.3.3). Catalysed by ornithine carbamoyltransferase: argF (GYO_1429).
(2) L-Citrulline + L-Aspartate => N-(L-Arginino)succinate. ATP + L-Citrulline + L-Aspartate <=> AMP + Diphosphate + N-(L-Arginino)succinate (R01954, EC 6.3.4.5). Catalysed by argininosuccinate synthase: argG (GYO_3189).
(3) N-(L-Arginino)succinate => L-Arginine + Fumarate. N-(L-Arginino)succinate <=> Fumarate + L-Arginine (R01086, EC 4.3.2.1). Catalysed by argininosuccinate lyase: argH (GYO_3188).

Reaction sequence 15
(1) L-Serine => O-Acetyl-L-serine. L-Serine + Acetyl-CoA <=> O-Acetyl-L-serine + CoA (R00586, EC 2.3.1.30). Catalysed by serine O-acetyltransferase: cysE (GYO_0121).
(2) O-Acetyl-L-serine + Hydrogen sulfide => L-Cysteine. O-Acetyl-L-serine + Hydrogen sulfide <=> L-Cysteine + Acetate (R00897, EC 2.5.1.47). Catalysed by cysteine synthase: cysK (GYO_0086), GYO_3245.

Reaction sequence 16 (genes listed for only part of it)
(1) L-Aspartate => 4-Phospho-L-aspartate. Reaction R00480 (yclM, GYO_2032, lysC), as in step 1 of reaction sequence 2.
(2) 4-Phospho-L-aspartate => L-Aspartate 4-semialdehyde. Reaction R02291 (asd), as in step 2 of reaction sequence 2.
(3) L-Aspartate 4-semialdehyde => (2S,4S)-4-Hydroxy-2,3,4,5-tetrahydrodipicolinate. Reaction R10147 (GYO_0723, dapA), as in step 3 of reaction sequence 2.
(4) (2S,4S)-4-Hydroxy-2,3,4,5-tetrahydrodipicolinate => 2,3,4,5-Tetrahydrodipicolinate. Reaction R04198 (dapB), as in step 4 of reaction sequence 2. Alternatively: Reaction R04199 (dapB), as in step 4 of reaction sequence 2.
(5) 2,3,4,5-Tetrahydrodipicolinate => N-Succinyl-2-L-amino-6-oxoheptanedioate. Reaction R04365. No gene is listed for this step.
(6) N-Succinyl-2-L-amino-6-oxoheptanedioate => N-Succinyl-LL-2,6-diaminoheptanedioate. N-Succinyl-LL-2,6-diaminoheptanedioate + 2-Oxoglutarate <=> N-Succinyl-2-L-amino-6-oxoheptanedioate + L-Glutamate (R04475, EC 2.6.1.17). Catalysed by acetylornithine/N-succinyldiaminopimelate aminotransferase: argD.
(7) N-Succinyl-LL-2,6-diaminoheptanedioate => LL-2,6-Diaminoheptanedioate. N-Succinyl-LL-2,6-diaminoheptanedioate + H2O <=> Succinate + LL-2,6-Diaminoheptanedioate (R02734, EC 3.5.1.18). Catalysed by succinyl-diaminopimelate desuccinylase: GYO_3246.
(8) LL-2,6-Diaminoheptanedioate => meso-2,6-Diaminoheptanedioate. Reaction R02735 (dapF), as in step 8 of reaction sequence 2.
(9) meso-2,6-Diaminoheptanedioate => L-Lysine. Reaction R00451 (lysA), as in step 9 of reaction sequence 2.

Reaction sequence 17
(1) Chorismate => Anthranilate. Chorismate + Ammonia <=> Anthranilate + Pyruvate + H2O (R00985, EC 4.1.3.27). Catalysed by anthranilate synthase component I: trpE (GYO_2495). Alternatively: Chorismate + L-Glutamine <=> Anthranilate + Pyruvate + L-Glutamate (R00986, EC 4.1.3.27). Catalysed by anthranilate synthase component I: trpE.
(2) Anthranilate => N-(5-Phospho-D-ribosyl)anthranilate. N-(5-Phospho-D-ribosyl)anthranilate + Diphosphate <=> Anthranilate + 5-Phospho-alpha-D-ribose 1-diphosphate (R01073, EC 2.4.2.18). Catalysed by anthranilate phosphoribosyltransferase: trpD (GYO_2494).
(3) N-(5-Phospho-D-ribosyl)anthranilate <=> 1-(2-Carboxyphenylamino)-1-deoxy-D-ribulose 5-phosphate (R03509, EC 5.3.1.24). Catalysed by phosphoribosylanthranilate isomerase: trpF (GYO_2492).
(4) 1-(2-Carboxyphenylamino)-1-deoxy-D-ribulose 5-phosphate => Indoleglycerol phosphate. 1-(2-Carboxyphenylamino)-1-deoxy-D-ribulose 5-phosphate <=> Indoleglycerol phosphate + CO2 + H2O (R03508, EC 4.1.1.48). Catalysed by indole-3-glycerol phosphate synthase: trpC (GYO_2493).
(5) Indoleglycerol phosphate => L-Tryptophan. L-Serine + Indoleglycerol phosphate <=> L-Tryptophan + D-Glyceraldehyde 3-phosphate + H2O (R02722, EC 4.2.1.20). Catalysed by tryptophan synthase alpha chain: trpA (GYO_2490); tryptophan synthase beta chain: trpB (GYO_2491).

Reaction sequence 18
(1) Chorismate <=> Prephenate (R01715, EC 5.4.99.5). Catalysed by chorismate mutase: aroH (GYO_2496); chorismate mutase: GYO_3031; 3-deoxy-7-phosphoheptulonate synthase / chorismate mutase: aroA.
(2) Prephenate => Phenylpyruvate. Prephenate <=> Phenylpyruvate + H2O + CO2 (R01373, EC 4.2.1.51). Catalysed by prephenate dehydratase: pheA (GYO_3030).
(3) Phenylpyruvate => L-Phenylalanine. L-Phenylalanine + 2-Oxoglutarate <=> Phenylpyruvate + L-Glutamate (R00694, EC 2.6.1.1, 2.6.1.9). Catalysed by aspartate aminotransferase: aspB (GYO_2463); histidinol-phosphate aminotransferase: hisC; aspartate aminotransferase: GYO_1248.

Reaction sequence 19
(1) Chorismate => Prephenate. Reaction R01715 (aroH, GYO_3031, aroA), as in step 1 of reaction sequence 18.
(2) Prephenate => 3-(4-Hydroxyphenyl)pyruvate. Prephenate + NAD+ <=> 3-(4-Hydroxyphenyl)pyruvate + CO2 + NADH + H+ (R01728, EC 1.3.1.12). Catalysed by prephenate dehydrogenase: tyrA (GYO_2488).
(3) 3-(4-Hydroxyphenyl)pyruvate => L-Tyrosine. L-Tyrosine + 2-Oxoglutarate <=> 3-(4-Hydroxyphenyl)pyruvate + L-Glutamate (R00734, EC 2.6.1.1, 2.6.1.9). Catalysed by aspartate aminotransferase: aspB; histidinol-phosphate aminotransferase: hisC; aspartate aminotransferase: GYO_1248.

Reaction sequence 20 (genes listed for only part of it)
(1) Pyruvate => (R)-2-Methylmalate. Reaction R07399. No gene is listed for this step.
(2) (R)-2-Methylmalate => 2-Methylmaleate. (R)-2-Methylmalate <=> 2-Methylmaleate + H2O (R03896, EC 4.2.1.35). Catalysed by 3-isopropylmalate/(R)-2-methylmalate dehydratase large subunit: leuC (GYO_3071); 3-isopropylmalate/(R)-2-methylmalate dehydratase small subunit: leuD (GYO_3070).
(3) 2-Methylmaleate => D-erythro-3-Methylmalate. 2-Methylmaleate + H2O <=> D-erythro-3-Methylmalate (R03898, EC 4.2.1.35). Catalysed by 3-isopropylmalate/(R)-2-methylmalate dehydratase large subunit: leuC; 3-isopropylmalate/(R)-2-methylmalate dehydratase small subunit: leuD.
(4) D-erythro-3-Methylmalate => 2-Oxobutanoate. 2-Oxobutanoate + CO2 + NADH + H+ <=> D-erythro-3-Methylmalate + NAD+ (R00994, EC 1.1.1.85). Catalysed by 3-isopropylmalate dehydrogenase: leuB (GYO_3072).

Further reactions
N-Acetyl-L-citrulline => L-Citrulline. N-Acetyl-L-citrulline + H2O <=> Acetate + L-Citrulline (R09107, EC 3.5.1.16). Catalysed by acetylornithine deacetylase: GYO_2379.
L-Threonine => 2-Oxobutanoate. L-Threonine <=> 2-Oxobutanoate + Ammonia (R00996, EC 4.3.1.19). Catalysed by threonine dehydratase: ilvA (GYO_2400).
L-Arginine => L-Ornithine + Urea. L-Arginine + H2O <=> L-Ornithine + Urea (R00551, EC 3.5.3.1). Catalysed by arginase: rocF (GYO_4441).
O-Phospho-L-homoserine => L-Threonine. O-Phospho-L-homoserine + H2O <=> L-Threonine + Orthophosphate (R01466, EC 4.2.3.1). Catalysed by threonine synthase: GYO_2852, GYO_3518.
L-Arogenate => L-Phenylalanine. L-Arogenate <=> L-Phenylalanine + H2O + CO2 (R00691, EC 4.2.1.51). Catalysed by prephenate dehydratase: pheA.
D-Ribose 5-phosphate => 5-Phospho-alpha-D-ribose 1-diphosphate. ATP + D-Ribose 5-phosphate <=> AMP + 5-Phospho-alpha-D-ribose 1-diphosphate (R01049, EC 2.7.6.1). Catalysed by ribose-phosphate pyrophosphokinase: GYO_0062.
Pyruvate => Oxaloacetate. ATP + Pyruvate + HCO3- <=> ADP + Orthophosphate + Oxaloacetate (R00344, EC 6.4.1.1). Catalysed by pyruvate carboxylase: pyc (GYO_1828).
3-Methyl-2-oxobutanoic acid => alpha-Isopropylmalate. alpha-Isopropylmalate + CoA <=> Acetyl-CoA + 3-Methyl-2-oxobutanoic acid + H2O (R01213, EC 2.3.3.13). Catalysed by 2-isopropylmalate synthase: leuA (GYO_3073).
alpha-Isopropylmalate => (2R,3S)-3-Isopropylmalate. (2R,3S)-3-Isopropylmalate <=> alpha-Isopropylmalate (R10170, EC 4.2.1.33). Catalysed by 3-isopropylmalate/(R)-2-methylmalate dehydratase large subunit: leuC; 3-isopropylmalate/(R)-2-methylmalate dehydratase small subunit: leuD.
(2R,3S)-3-Isopropylmalate => 4-Methyl-2-oxopentanoate. (2R,3S)-3-Isopropylmalate + NAD+ <=> 4-Methyl-2-oxopentanoate + CO2 + NADH + H+ (R10052, EC 1.1.1.85). Catalysed by 3-isopropylmalate dehydrogenase: leuB.
L-Aspartate <=> Oxaloacetate. L-Aspartate + 2-Oxoglutarate <=> Oxaloacetate + L-Glutamate (R00355, EC 2.6.1.1). Catalysed by aspartate aminotransferase: aspB; aspartate aminotransferase: GYO_1248.
L-Aspartate => L-Asparagine. ATP + L-Aspartate + L-Glutamine + H2O <=> AMP + Diphosphate + L-Asparagine + L-Glutamate (R00578, EC 6.3.5.4). Catalysed by asparagine synthase (glutamine-hydrolysing): asnO (GYO_1384), asnB (GYO_3306).
L-Glutamate => L-Glutamine. ATP + L-Glutamate + Ammonia <=> ADP + Orthophosphate + L-Glutamine (R00253, EC 6.3.1.2). Catalysed by glutamine synthetase: glnA (GYO_2106).
L-Glutamine => L-Glutamate. 2 L-Glutamate + NADP+ <=> L-Glutamine + 2-Oxoglutarate + NADPH + H+ (R00114, EC 1.4.1.13). Catalysed by glutamate synthase (NADPH) large chain: gltA (GYO_2216); glutamate synthase (NADPH) small chain: gltB (GYO_2215).
Glycine <=> L-Serine. 5,10-Methylenetetrahydrofolate + Glycine + H2O <=> Tetrahydrofolate + L-Serine (R00945, EC 2.1.2.1). Catalysed by glycine hydroxymethyltransferase: GYO_4065.
L-Serine => Pyruvate. L-Serine <=> Pyruvate + Ammonia (R00220, EC 4.3.1.17, 4.3.1.19). Catalysed by L-serine dehydratase: sdaAB (GYO_1935), sdaAA (GYO_1936); threonine dehydratase: ilvA.
(S)-1-Pyrroline-5-carboxylate => L-Proline. L-Proline + NAD+ <=> (S)-1-Pyrroline-5-carboxylate + NADH + H+ (R01248, EC 1.5.1.2). Catalysed by pyrroline-5-carboxylate reductase: proG, proH, proI.
O-Phospho-L-serine => L-Cysteine. O-Phospho-L-serine + Hydrogen sulfide <=> L-Cysteine + Orthophosphate (R07274, EC 2.5.1.47). Catalysed by cysteine synthase: cysK, GYO_3245.
L-Histidinol => L-Histidine. L-Histidinol + 2 NAD+ + H2O <=> L-Histidine + 2 NADH + 2 H+ (R01158, EC 1.1.1.23). Catalysed by histidinol dehydrogenase: hisD.
L-Leucine <=> 4-Methyl-2-oxopentanoate. L-Leucine + 2-Oxoglutarate <=> 4-Methyl-2-oxopentanoate + L-Glutamate (R01090, EC 2.6.1.42). Catalysed by branched-chain amino acid aminotransferase: GYO_0437, GYO_4256.

This pathway is Biosynthesis of amino acids - Bacillus spizizenii TU-B-10.
KEGG pathway bst01230
Class: Pathway map

This map presents a modular architecture of the biosynthesis pathways of twenty amino acids, which may be viewed as consisting of the core part and its extensions. The core part is the KEGG module for conversion of three-carbon compounds from glyceraldehyde-3P to pyruvate, together with the pathways around serine and glycine. This KEGG module is the most conserved one in the KEGG MODULE database and is found in almost all the completely sequenced genomes. The extensions are the pathways containing the reaction modules RM001, RM033, RM032, and RM002 for biosynthesis of branched-chain amino acids (left) and basic amino acids (bottom), and the pathways for biosynthesis of histidine and aromatic amino acids (top right). It is interesting to note that the so-called essential amino acids that cannot be synthesized in human and other organisms generally appear in these extensions. Furthermore, the bottom extension of basic amino acids appears to be most divergent containing multiple pathways for lysine biosynthesis and multiple gene sets for arginine biosynthesis.

Modules complete in this genome
Valine/isoleucine biosynthesis, pyruvate => valine / 2-oxobutanoate => isoleucine (M00019)
Serine biosynthesis, glycerate-3P => serine (M00020)
Cysteine biosynthesis, serine => cysteine (M00021)
Shikimate pathway, phosphoenolpyruvate + erythrose-4P => chorismate (M00022)
Histidine biosynthesis, PRPP => histidine (M00026)
Ornithine biosynthesis, glutamate => ornithine (M00028)
Formaldehyde assimilation, ribulose monophosphate pathway (M00345)
Citrate cycle, first carbon oxidation, oxaloacetate => 2-oxoglutarate (M00010)
Glycolysis, core module involving three-carbon compounds (M00002)
PRPP biosynthesis, ribose-5P => PRPP (M00005)
Lysine biosynthesis, acetyl-DAP pathway, aspartate => lysine (M00525)
Pentose phosphate pathway, non-oxidative phase, fructose-6P => ribose-5P (M00007)
Proline biosynthesis, glutamate => proline (M00015)
Methionine biosynthesis, aspartate => homoserine => methionine (M00017)
Threonine biosynthesis, aspartate => homoserine => threonine (M00018)
Isoleucine biosynthesis, threonine => 2-oxobutanoate => isoleucine (M00570)
Leucine biosynthesis, 2-oxoisovalerate => 2-oxoisocaproate (M00432)
Cysteine biosynthesis, methionine => cysteine (M00609)
Arginine biosynthesis, ornithine => arginine (M00844)
